Monoterpenoid biosynthesis in an organism or community that the file does not name
Subsystem of 1496.2355.PATRIC.KEGGprot.bhi (csbl/cdifficile_diet_interactions), a genome-scale metabolic model of an organism or community that the file does not name. It holds 4 reactions and 1 gene.
The model file names no subsystems; reactions are grouped by the subsystem or pathway that their identifiers have in BiGG, VMH, KEGG or MetaCyc, so a group may be only a fragment of its pathway.

- Limonene + NADPH + O2 + H+ => (-)-trans-Carveol + H2O + NADP in the cytosol. (-)-Limonene,NADPH:oxygen oxidoreductase (6-hydroxylating) (EC 1.14.13.48), encoded by ag:AAC25032.
- NADP + (-)-trans-Carveol <=> Carvol + NADPH + H+ in the cytosol. Carveol Dehydrogenase (EC 1.1.1.243), encoded by ag:AAC25032.
- NADPH + O2 + H+ + Limonene => Perillyl alcohol + H2O + NADP in the cytosol. (-)-Limonene,NADPH:oxygen oxidoreductase (7-hydroxylating) (EC 1.14.13.49), encoded by ag:AAC25032.
- H2O + Geranyldiphosphate <=> Fenchyl alcohol + PPi + H+ in the cytosol. Geranyl-Diphosphate Diphosphate-Lyase [Cyclizing, (-)-Endo-Fenchol-Forming] (EC 4.2.3.10), no gene assigned.